Anthocyanin biosynthesis in Lentilactobacillus parabuchneri
Subsystem of Lactobacillus parabuchneri strain DSM 15352 (Tjmoutinho/Lactobacillus), a genome-scale metabolic model of Lentilactobacillus parabuchneri. It holds 6 reactions and 1 gene.
The model file names no subsystems; reactions are grouped by the subsystem or pathway that their identifiers have in BiGG, VMH, KEGG or MetaCyc, so a group may be only a fragment of its pathway.

- 4-Coumaroyl-CoA + Pelargonin <-> CoA + Pelargonidin 3-O-beta-D-glucoside 5-O-(6-coumaroyl-beta-D-glucoside) in the cytosol. hydroxycinnamoyl-CoA:anthocyanidin 3,5-diglucoside 5-O-glucoside-6'''-O-hydroxycinnamoyltransferase (EC 2.3.1.153), encoded by 152331_._3_._peg_._2308.
- Caffeoyl-CoA + Cyanin <-> CoA + Cyanidin 3-glucoside 5-caffeoylglucoside in the cytosol. hydroxycinnamoyl-CoA:anthocyanidin 3,5-diglucoside 5-O-glucoside-6'''-O-hydroxycinnamoyltransferase (EC 2.3.1.153), encoded by 152331_._3_._peg_._2308.
- Caffeoyl-CoA + Delphin <-> CoA + Delphinidin 3-glucoside 5-caffoyl-glucoside in the cytosol. hydroxycinnamoyl-CoA:anthocyanidin 3,5-diglucoside 5-O-glucoside-6'''-O-hydroxycinnamoyltransferase (EC 2.3.1.153), encoded by 152331_._3_._peg_._2308.
- 4-Coumaroyl-CoA + Delphin <-> CoA + Delphinidin 3-O-beta-D-glucoside 5-O-(6-coumaroyl-beta-D-glucoside) in the cytosol. hydroxycinnamoyl-CoA:anthocyanidin 3,5-diglucoside 5-O-glucoside-6'''-O-hydroxycinnamoyltransferase (EC 2.3.1.153), encoded by 152331_._3_._peg_._2308.
- Caffeoyl-CoA + Pelargonin <-> CoA + Pelargonidin 3-glucoside 5-caffeoylglucoside in the cytosol. hydroxycinnamoyl-CoA:anthocyanidin 3,5-diglucoside 5-O-glucoside-6'''-O-hydroxycinnamoyltransferase (EC 2.3.1.153), encoded by 152331_._3_._peg_._2308.
- 4-Coumaroyl-CoA + Cyanin <-> CoA + Cyanidin 3-O-beta-D-glucoside 5-O-(6-coumaroyl-beta-D-glucoside) in the cytosol. hydroxycinnamoyl-CoA:anthocyanidin 3,5-diglucoside 5-O-glucoside-6'''-O-hydroxycinnamoyltransferase (EC 2.3.1.153), encoded by 152331_._3_._peg_._2308.